ascorbate recycling (cytosolic) in an organism or community that the file does not name
Subsystem of Andres (Talon-Jost/SynCom), a genome-scale metabolic model of an organism or community that the file does not name. It holds 4 reactions and 2 genes.

- 3 H+ + NADH + 2 Ascorbate radical -> NAD + 2 L-Ascorbate in the cytosol. NADH:monodehydroascorbate oxidoreductase (EC 1.6.5.4), encoded by gnl_DSMZ_unitig_0_quiver_consensus_4534872_4536683.
- H2O2 + L-Ascorbate -> 2 H2O + Dehydroascorbate in the cytosol. L-Ascorbate:hydrogen-peroxide oxidoreductase (EC 1.11.1.11), no gene assigned.
- Oxidized glutathione + L-Ascorbate -> 2 GSH + Dehydroascorbate in the cytosol. Glutathione:dehydroascorbate oxidoreductase (EC 1.8.5.1), encoded by gnl_DSMZ_unitig_0_quiver_consensus_5846981_5846355.
- 2 H+ + 2 Ascorbate radical -> L-Ascorbate + Dehydroascorbate in the cytosol. rxn02280 (EC 1.11.1.11), no gene assigned.

Genes: gnl_DSMZ_unitig_0_quiver_consensus_4534872_4536683, gnl_DSMZ_unitig_0_quiver_consensus_5846981_5846355